Platelet glycoprotein 4 (gene CD36, UniProt P16671, HMDBP02136, locus 7q11.2); also called CD36 antigen, FAT, Fatty acid translocase, GPIIIB, GPIV, Glycoprotein IIIb, Leukocyte differentiation antigen CD36, PAS IV, PAS-4 protein, Platelet collagen receptor, Platelet glycoprotein IV, Thrombospondin receptor (part 6 of 36)

Organism: Homo sapiens

Associated metabolites:
TG(16:0/20:3n6/20:4(8Z,11Z,14Z,17Z)) (PMID 22753953); TG(16:0/20:3n6/20:5(5Z,8Z,11Z,14Z,17Z)) (PMID 22753953); TG(16:0/20:3n6/22:5(7Z,10Z,13Z,16Z,19Z)) (PMID 22753953); TG(16:0/20:3n6/22:6(4Z,7Z,10Z,13Z,16Z,19Z)) (PMID 22753953); TG(16:0/20:3n6/O-18:0) (PMID 22753953); TG(16:0/20:4(5Z,8Z,11Z,14Z)/16:0) (PMID 22753953); TG(16:0/20:4(5Z,8Z,11Z,14Z)/18:0) (PMID 22753953); TG(16:0/20:4(5Z,8Z,11Z,14Z)/20:0) (PMID 22753953); TG(16:0/20:4(5Z,8Z,11Z,14Z)/22:0) (PMID 22753953); TG(16:0/20:4(5Z,8Z,11Z,14Z)/24:0) (PMID 22753953); TG(16:0/20:4(5Z,8Z,11Z,14Z)/14:1(9Z)) (PMID 22753953); TG(16:0/20:4(5Z,8Z,11Z,14Z)/16:1(9Z)) (PMID 22753953); TG(16:0/20:4(5Z,8Z,11Z,14Z)/18:1(11Z)) (PMID 22753953); TG(16:0/20:4(5Z,8Z,11Z,14Z)/18:1(9Z)) (PMID 22753953); TG(16:0/20:4(5Z,8Z,11Z,14Z)/20:1(11Z)) (PMID 22753953); TG(16:0/20:4(5Z,8Z,11Z,14Z)/20:3(5Z,8Z,11Z)) (PMID 22753953); TG(16:0/20:4(5Z,8Z,11Z,14Z)/22:1(13Z)) (PMID 22753953); TG(16:0/20:4(5Z,8Z,11Z,14Z)/24:1(15Z)) (PMID 22753953); TG(16:0/20:4(5Z,8Z,11Z,14Z)/18:2(9Z,12Z)) (PMID 22753953); TG(16:0/20:4(5Z,8Z,11Z,14Z)/18:3(6Z,9Z,12Z)) (PMID 22753953); TG(16:0/20:4(5Z,8Z,11Z,14Z)/20:2n6) (PMID 22753953); TG(16:0/20:4(5Z,8Z,11Z,14Z)/20:3n6) (PMID 22753953); TG(16:0/20:4(5Z,8Z,11Z,14Z)/22:2(13Z,16Z)) (PMID 22753953); TG(16:0/20:4(5Z,8Z,11Z,14Z)/22:4(7Z,10Z,13Z,16Z)) (PMID 22753953); TG(16:0/20:4(5Z,8Z,11Z,14Z)/22:5(4Z,7Z,10Z,13Z,16Z)) (PMID 22753953); TG(16:0/20:4(5Z,8Z,11Z,14Z)/18:3(9Z,12Z,15Z)) (PMID 22753953); TG(16:0/20:4(5Z,8Z,11Z,14Z)/18:4(6Z,9Z,12Z,15Z)) (PMID 22753953); TG(16:0/20:4(5Z,8Z,11Z,14Z)/20:4(8Z,11Z,14Z,17Z)) (PMID 22753953); TG(16:0/20:4(5Z,8Z,11Z,14Z)/20:5(5Z,8Z,11Z,14Z,17Z)) (PMID 22753953); TG(16:0/20:4(5Z,8Z,11Z,14Z)/22:5(7Z,10Z,13Z,16Z,19Z)) (PMID 22753953); TG(16:0/20:4(5Z,8Z,11Z,14Z)/22:6(4Z,7Z,10Z,13Z,16Z,19Z)) (PMID 22753953); TG(16:0/20:4(5Z,8Z,11Z,14Z)/O-18:0) (PMID 22753953); TG(16:0/22:2(13Z,16Z)/16:0) (PMID 22753953); TG(16:0/22:2(13Z,16Z)/18:0) (PMID 22753953); TG(16:0/22:2(13Z,16Z)/20:0) (PMID 22753953); TG(16:0/22:2(13Z,16Z)/22:0) (PMID 22753953); TG(16:0/22:2(13Z,16Z)/24:0) (PMID 22753953); TG(16:0/22:2(13Z,16Z)/14:1(9Z)) (PMID 22753953); TG(16:0/22:2(13Z,16Z)/16:1(9Z)) (PMID 22753953); TG(16:0/22:2(13Z,16Z)/18:1(11Z)) (PMID 22753953); TG(16:0/22:2(13Z,16Z)/18:1(9Z)) (PMID 22753953); TG(16:0/22:2(13Z,16Z)/20:1(11Z)) (PMID 22753953); TG(16:0/22:2(13Z,16Z)/20:3(5Z,8Z,11Z)) (PMID 22753953); TG(16:0/22:2(13Z,16Z)/22:1(13Z)) (PMID 22753953); TG(16:0/22:2(13Z,16Z)/24:1(15Z)) (PMID 22753953); TG(16:0/22:2(13Z,16Z)/18:2(9Z,12Z)) (PMID 22753953); TG(16:0/22:2(13Z,16Z)/18:3(6Z,9Z,12Z)) (PMID 22753953); TG(16:0/22:2(13Z,16Z)/20:2n6) (PMID 22753953); TG(16:0/22:2(13Z,16Z)/20:3n6) (PMID 22753953); TG(16:0/22:2(13Z,16Z)/20:4(5Z,8Z,11Z,14Z)) (PMID 22753953); TG(16:0/22:2(13Z,16Z)/22:2(13Z,16Z)) (PMID 22753953); TG(16:0/22:2(13Z,16Z)/22:4(7Z,10Z,13Z,16Z)) (PMID 22753953); TG(16:0/22:2(13Z,16Z)/22:5(4Z,7Z,10Z,13Z,16Z)) (PMID 22753953); TG(16:0/22:2(13Z,16Z)/18:3(9Z,12Z,15Z)) (PMID 22753953); TG(16:0/22:2(13Z,16Z)/18:4(6Z,9Z,12Z,15Z)) (PMID 22753953); TG(16:0/22:2(13Z,16Z)/20:4(8Z,11Z,14Z,17Z)) (PMID 22753953); TG(16:0/22:2(13Z,16Z)/20:5(5Z,8Z,11Z,14Z,17Z)) (PMID 22753953); TG(16:0/22:2(13Z,16Z)/22:5(7Z,10Z,13Z,16Z,19Z)) (PMID 22753953); TG(16:0/22:2(13Z,16Z)/22:6(4Z,7Z,10Z,13Z,16Z,19Z)) (PMID 22753953); TG(16:0/22:2(13Z,16Z)/O-18:0) (PMID 22753953); TG(16:0/22:4(7Z,10Z,13Z,16Z)/16:0) (PMID 22753953); TG(16:0/22:4(7Z,10Z,13Z,16Z)/18:0) (PMID 22753953); TG(16:0/22:4(7Z,10Z,13Z,16Z)/20:0) (PMID 22753953); TG(16:0/22:4(7Z,10Z,13Z,16Z)/22:0) (PMID 22753953); TG(16:0/22:4(7Z,10Z,13Z,16Z)/24:0) (PMID 22753953); TG(16:0/22:4(7Z,10Z,13Z,16Z)/14:1(9Z)) (PMID 22753953); TG(16:0/22:4(7Z,10Z,13Z,16Z)/16:1(9Z)) (PMID 22753953); TG(16:0/22:4(7Z,10Z,13Z,16Z)/18:1(11Z)) (PMID 22753953); TG(16:0/22:4(7Z,10Z,13Z,16Z)/18:1(9Z)) (PMID 22753953); TG(16:0/22:4(7Z,10Z,13Z,16Z)/20:1(11Z)) (PMID 22753953); TG(16:0/22:4(7Z,10Z,13Z,16Z)/20:3(5Z,8Z,11Z)) (PMID 22753953); TG(16:0/22:4(7Z,10Z,13Z,16Z)/22:1(13Z)) (PMID 22753953); TG(16:0/22:4(7Z,10Z,13Z,16Z)/24:1(15Z)) (PMID 22753953); TG(16:0/22:4(7Z,10Z,13Z,16Z)/18:2(9Z,12Z)) (PMID 22753953); TG(16:0/22:4(7Z,10Z,13Z,16Z)/18:3(6Z,9Z,12Z)) (PMID 22753953); TG(16:0/22:4(7Z,10Z,13Z,16Z)/20:2n6) (PMID 22753953); TG(16:0/22:4(7Z,10Z,13Z,16Z)/20:3n6) (PMID 22753953); TG(16:0/22:4(7Z,10Z,13Z,16Z)/20:4(5Z,8Z,11Z,14Z)) (PMID 22753953); TG(16:0/22:4(7Z,10Z,13Z,16Z)/22:2(13Z,16Z)) (PMID 22753953); TG(16:0/22:4(7Z,10Z,13Z,16Z)/22:4(7Z,10Z,13Z,16Z)) (PMID 22753953); TG(16:0/22:4(7Z,10Z,13Z,16Z)/22:5(4Z,7Z,10Z,13Z,16Z)) (PMID 22753953); TG(16:0/22:4(7Z,10Z,13Z,16Z)/18:3(9Z,12Z,15Z)) (PMID 22753953); TG(16:0/22:4(7Z,10Z,13Z,16Z)/18:4(6Z,9Z,12Z,15Z)) (PMID 22753953); TG(16:0/22:4(7Z,10Z,13Z,16Z)/20:4(8Z,11Z,14Z,17Z)) (PMID 22753953); TG(16:0/22:4(7Z,10Z,13Z,16Z)/20:5(5Z,8Z,11Z,14Z,17Z)) (PMID 22753953); TG(16:0/22:4(7Z,10Z,13Z,16Z)/22:5(7Z,10Z,13Z,16Z,19Z)) (PMID 22753953); TG(16:0/22:4(7Z,10Z,13Z,16Z)/22:6(4Z,7Z,10Z,13Z,16Z,19Z)) (PMID 22753953); TG(16:0/22:4(7Z,10Z,13Z,16Z)/O-18:0) (PMID 22753953); TG(16:0/22:5(4Z,7Z,10Z,13Z,16Z)/16:0) (PMID 22753953); TG(16:0/22:5(4Z,7Z,10Z,13Z,16Z)/18:0) (PMID 22753953); TG(16:0/22:5(4Z,7Z,10Z,13Z,16Z)/20:0) (PMID 22753953); TG(16:0/22:5(4Z,7Z,10Z,13Z,16Z)/22:0) (PMID 22753953); TG(16:0/22:5(4Z,7Z,10Z,13Z,16Z)/24:0) (PMID 22753953); TG(16:0/22:5(4Z,7Z,10Z,13Z,16Z)/14:1(9Z)) (PMID 22753953); TG(16:0/22:5(4Z,7Z,10Z,13Z,16Z)/16:1(9Z)) (PMID 22753953); TG(16:0/22:5(4Z,7Z,10Z,13Z,16Z)/18:1(11Z)) (PMID 22753953); TG(16:0/22:5(4Z,7Z,10Z,13Z,16Z)/18:1(9Z)) (PMID 22753953); TG(16:0/22:5(4Z,7Z,10Z,13Z,16Z)/20:1(11Z)) (PMID 22753953); TG(16:0/22:5(4Z,7Z,10Z,13Z,16Z)/20:3(5Z,8Z,11Z)) (PMID 22753953); TG(16:0/22:5(4Z,7Z,10Z,13Z,16Z)/22:1(13Z)) (PMID 22753953); TG(16:0/22:5(4Z,7Z,10Z,13Z,16Z)/24:1(15Z)) (PMID 22753953); TG(16:0/22:5(4Z,7Z,10Z,13Z,16Z)/18:2(9Z,12Z)) (PMID 22753953); TG(16:0/22:5(4Z,7Z,10Z,13Z,16Z)/18:3(6Z,9Z,12Z)) (PMID 22753953); TG(16:0/22:5(4Z,7Z,10Z,13Z,16Z)/20:2n6) (PMID 22753953); TG(16:0/22:5(4Z,7Z,10Z,13Z,16Z)/20:3n6) (PMID 22753953); TG(16:0/22:5(4Z,7Z,10Z,13Z,16Z)/20:4(5Z,8Z,11Z,14Z)) (PMID 22753953); TG(16:0/22:5(4Z,7Z,10Z,13Z,16Z)/22:2(13Z,16Z)) (PMID 22753953); TG(16:0/22:5(4Z,7Z,10Z,13Z,16Z)/22:4(7Z,10Z,13Z,16Z)) (PMID 22753953); TG(16:0/22:5(4Z,7Z,10Z,13Z,16Z)/22:5(4Z,7Z,10Z,13Z,16Z)) (PMID 22753953); TG(16:0/22:5(4Z,7Z,10Z,13Z,16Z)/18:3(9Z,12Z,15Z)) (PMID 22753953); TG(16:0/22:5(4Z,7Z,10Z,13Z,16Z)/18:4(6Z,9Z,12Z,15Z)) (PMID 22753953); TG(16:0/22:5(4Z,7Z,10Z,13Z,16Z)/20:4(8Z,11Z,14Z,17Z)) (PMID 22753953); TG(16:0/22:5(4Z,7Z,10Z,13Z,16Z)/20:5(5Z,8Z,11Z,14Z,17Z)) (PMID 22753953); TG(16:0/22:5(4Z,7Z,10Z,13Z,16Z)/22:5(7Z,10Z,13Z,16Z,19Z)) (PMID 22753953); TG(16:0/22:5(4Z,7Z,10Z,13Z,16Z)/22:6(4Z,7Z,10Z,13Z,16Z,19Z)) (PMID 22753953); TG(16:0/22:5(4Z,7Z,10Z,13Z,16Z)/O-18:0) (PMID 22753953); TG(16:0/18:3(9Z,12Z,15Z)/16:0) (PMID 22753953); TG(16:0/18:3(9Z,12Z,15Z)/18:0) (PMID 22753953); TG(16:0/18:3(9Z,12Z,15Z)/20:0) (PMID 22753953); TG(16:0/18:3(9Z,12Z,15Z)/22:0) (PMID 22753953); TG(16:0/18:3(9Z,12Z,15Z)/24:0) (PMID 22753953); TG(16:0/18:3(9Z,12Z,15Z)/14:1(9Z)) (PMID 22753953); TG(16:0/18:3(9Z,12Z,15Z)/16:1(9Z)) (PMID 22753953); TG(16:0/18:3(9Z,12Z,15Z)/18:1(11Z)) (PMID 22753953); TG(16:0/18:3(9Z,12Z,15Z)/18:1(9Z)) (PMID 22753953); TG(16:0/18:3(9Z,12Z,15Z)/20:1(11Z)) (PMID 22753953); TG(16:0/18:3(9Z,12Z,15Z)/20:3(5Z,8Z,11Z)) (PMID 22753953); TG(16:0/18:3(9Z,12Z,15Z)/22:1(13Z)) (PMID 22753953); TG(16:0/18:3(9Z,12Z,15Z)/24:1(15Z)) (PMID 22753953); TG(16:0/18:3(9Z,12Z,15Z)/18:2(9Z,12Z)) (PMID 22753953); TG(16:0/18:3(9Z,12Z,15Z)/18:3(6Z,9Z,12Z)) (PMID 22753953); TG(16:0/18:3(9Z,12Z,15Z)/20:2n6) (PMID 22753953); TG(16:0/18:3(9Z,12Z,15Z)/20:3n6) (PMID 22753953); TG(16:0/18:3(9Z,12Z,15Z)/20:4(5Z,8Z,11Z,14Z)) (PMID 22753953); TG(16:0/18:3(9Z,12Z,15Z)/22:2(13Z,16Z)) (PMID 22753953); TG(16:0/18:3(9Z,12Z,15Z)/22:4(7Z,10Z,13Z,16Z)) (PMID 22753953); TG(16:0/18:3(9Z,12Z,15Z)/22:5(4Z,7Z,10Z,13Z,16Z)) (PMID 22753953); TG(16:0/18:3(9Z,12Z,15Z)/18:3(9Z,12Z,15Z)) (PMID 22753953); TG(16:0/18:3(9Z,12Z,15Z)/18:4(6Z,9Z,12Z,15Z)) (PMID 22753953); TG(16:0/18:3(9Z,12Z,15Z)/20:4(8Z,11Z,14Z,17Z)) (PMID 22753953); TG(16:0/18:3(9Z,12Z,15Z)/20:5(5Z,8Z,11Z,14Z,17Z)) (PMID 22753953); TG(16:0/18:3(9Z,12Z,15Z)/22:5(7Z,10Z,13Z,16Z,19Z)) (PMID 22753953); TG(16:0/18:3(9Z,12Z,15Z)/22:6(4Z,7Z,10Z,13Z,16Z,19Z)) (PMID 22753953); TG(16:0/18:3(9Z,12Z,15Z)/O-18:0) (PMID 22753953); TG(16:0/18:4(6Z,9Z,12Z,15Z)/16:0) (PMID 22753953); TG(16:0/18:4(6Z,9Z,12Z,15Z)/18:0) (PMID 22753953); TG(16:0/18:4(6Z,9Z,12Z,15Z)/20:0) (PMID 22753953); TG(16:0/18:4(6Z,9Z,12Z,15Z)/22:0) (PMID 22753953); TG(16:0/18:4(6Z,9Z,12Z,15Z)/24:0) (PMID 22753953); TG(16:0/18:4(6Z,9Z,12Z,15Z)/14:1(9Z)) (PMID 22753953); TG(16:0/18:4(6Z,9Z,12Z,15Z)/16:1(9Z)) (PMID 22753953); TG(16:0/18:4(6Z,9Z,12Z,15Z)/18:1(11Z)) (PMID 22753953); TG(16:0/18:4(6Z,9Z,12Z,15Z)/18:1(9Z)) (PMID 22753953); TG(16:0/18:4(6Z,9Z,12Z,15Z)/20:1(11Z)) (PMID 22753953); TG(16:0/18:4(6Z,9Z,12Z,15Z)/20:3(5Z,8Z,11Z)) (PMID 22753953); TG(16:0/18:4(6Z,9Z,12Z,15Z)/22:1(13Z)) (PMID 22753953); TG(16:0/18:4(6Z,9Z,12Z,15Z)/24:1(15Z)) (PMID 22753953); TG(16:0/18:4(6Z,9Z,12Z,15Z)/18:2(9Z,12Z)) (PMID 22753953); TG(16:0/18:4(6Z,9Z,12Z,15Z)/18:3(6Z,9Z,12Z)) (PMID 22753953); TG(16:0/18:4(6Z,9Z,12Z,15Z)/20:2n6) (PMID 22753953); TG(16:0/18:4(6Z,9Z,12Z,15Z)/20:3n6) (PMID 22753953); TG(16:0/18:4(6Z,9Z,12Z,15Z)/20:4(5Z,8Z,11Z,14Z)) (PMID 22753953); TG(16:0/18:4(6Z,9Z,12Z,15Z)/22:2(13Z,16Z)) (PMID 22753953); TG(16:0/18:4(6Z,9Z,12Z,15Z)/22:4(7Z,10Z,13Z,16Z)) (PMID 22753953); TG(16:0/18:4(6Z,9Z,12Z,15Z)/22:5(4Z,7Z,10Z,13Z,16Z)) (PMID 22753953); TG(16:0/18:4(6Z,9Z,12Z,15Z)/18:3(9Z,12Z,15Z)) (PMID 22753953); TG(16:0/18:4(6Z,9Z,12Z,15Z)/18:4(6Z,9Z,12Z,15Z)) (PMID 22753953); TG(16:0/18:4(6Z,9Z,12Z,15Z)/20:4(8Z,11Z,14Z,17Z)) (PMID 22753953); TG(16:0/18:4(6Z,9Z,12Z,15Z)/20:5(5Z,8Z,11Z,14Z,17Z)) (PMID 22753953); TG(16:0/18:4(6Z,9Z,12Z,15Z)/22:5(7Z,10Z,13Z,16Z,19Z)) (PMID 22753953); TG(16:0/18:4(6Z,9Z,12Z,15Z)/22:6(4Z,7Z,10Z,13Z,16Z,19Z)) (PMID 22753953); TG(16:0/18:4(6Z,9Z,12Z,15Z)/O-18:0) (PMID 22753953); TG(16:0/20:4(8Z,11Z,14Z,17Z)/16:0) (PMID 22753953); TG(16:0/20:4(8Z,11Z,14Z,17Z)/18:0) (PMID 22753953); TG(16:0/20:4(8Z,11Z,14Z,17Z)/20:0) (PMID 22753953); TG(16:0/20:4(8Z,11Z,14Z,17Z)/22:0) (PMID 22753953); TG(16:0/20:4(8Z,11Z,14Z,17Z)/24:0) (PMID 22753953); TG(16:0/20:4(8Z,11Z,14Z,17Z)/14:1(9Z)) (PMID 22753953); TG(16:0/20:4(8Z,11Z,14Z,17Z)/16:1(9Z)) (PMID 22753953); TG(16:0/20:4(8Z,11Z,14Z,17Z)/18:1(11Z)) (PMID 22753953); TG(16:0/20:4(8Z,11Z,14Z,17Z)/18:1(9Z)) (PMID 22753953); TG(16:0/20:4(8Z,11Z,14Z,17Z)/20:1(11Z)) (PMID 22753953); TG(16:0/20:4(8Z,11Z,14Z,17Z)/20:3(5Z,8Z,11Z)) (PMID 22753953); TG(16:0/20:4(8Z,11Z,14Z,17Z)/22:1(13Z)) (PMID 22753953); TG(16:0/20:4(8Z,11Z,14Z,17Z)/24:1(15Z)) (PMID 22753953); TG(16:0/20:4(8Z,11Z,14Z,17Z)/18:2(9Z,12Z)) (PMID 22753953); TG(16:0/20:4(8Z,11Z,14Z,17Z)/18:3(6Z,9Z,12Z)) (PMID 22753953); TG(16:0/20:4(8Z,11Z,14Z,17Z)/20:2n6) (PMID 22753953); TG(16:0/20:4(8Z,11Z,14Z,17Z)/20:3n6) (PMID 22753953); TG(16:0/20:4(8Z,11Z,14Z,17Z)/20:4(5Z,8Z,11Z,14Z)) (PMID 22753953); TG(16:0/20:4(8Z,11Z,14Z,17Z)/22:2(13Z,16Z)) (PMID 22753953); TG(16:0/20:4(8Z,11Z,14Z,17Z)/22:4(7Z,10Z,13Z,16Z)) (PMID 22753953); TG(16:0/20:4(8Z,11Z,14Z,17Z)/22:5(4Z,7Z,10Z,13Z,16Z)) (PMID 22753953); TG(16:0/20:4(8Z,11Z,14Z,17Z)/18:3(9Z,12Z,15Z)) (PMID 22753953); TG(16:0/20:4(8Z,11Z,14Z,17Z)/18:4(6Z,9Z,12Z,15Z)) (PMID 22753953); TG(16:0/20:4(8Z,11Z,14Z,17Z)/20:4(8Z,11Z,14Z,17Z)) (PMID 22753953); TG(16:0/20:4(8Z,11Z,14Z,17Z)/20:5(5Z,8Z,11Z,14Z,17Z)) (PMID 22753953); TG(16:0/20:4(8Z,11Z,14Z,17Z)/22:5(7Z,10Z,13Z,16Z,19Z)) (PMID 22753953); TG(16:0/20:4(8Z,11Z,14Z,17Z)/22:6(4Z,7Z,10Z,13Z,16Z,19Z)) (PMID 22753953); TG(16:0/20:4(8Z,11Z,14Z,17Z)/O-18:0) (PMID 22753953); TG(16:0/20:5(5Z,8Z,11Z,14Z,17Z)/16:0) (PMID 22753953); TG(16:0/20:5(5Z,8Z,11Z,14Z,17Z)/18:0) (PMID 22753953); TG(16:0/20:5(5Z,8Z,11Z,14Z,17Z)/20:0) (PMID 22753953); TG(16:0/20:5(5Z,8Z,11Z,14Z,17Z)/22:0) (PMID 22753953); TG(16:0/20:5(5Z,8Z,11Z,14Z,17Z)/24:0) (PMID 22753953); TG(16:0/20:5(5Z,8Z,11Z,14Z,17Z)/14:1(9Z)) (PMID 22753953); TG(16:0/20:5(5Z,8Z,11Z,14Z,17Z)/16:1(9Z)) (PMID 22753953); TG(16:0/20:5(5Z,8Z,11Z,14Z,17Z)/18:1(11Z)) (PMID 22753953); TG(16:0/20:5(5Z,8Z,11Z,14Z,17Z)/18:1(9Z)) (PMID 22753953); TG(16:0/20:5(5Z,8Z,11Z,14Z,17Z)/20:1(11Z)) (PMID 22753953); TG(16:0/20:5(5Z,8Z,11Z,14Z,17Z)/20:3(5Z,8Z,11Z)) (PMID 22753953); TG(16:0/20:5(5Z,8Z,11Z,14Z,17Z)/22:1(13Z)) (PMID 22753953); TG(16:0/20:5(5Z,8Z,11Z,14Z,17Z)/24:1(15Z)) (PMID 22753953); TG(16:0/20:5(5Z,8Z,11Z,14Z,17Z)/18:2(9Z,12Z)) (PMID 22753953); TG(16:0/20:5(5Z,8Z,11Z,14Z,17Z)/18:3(6Z,9Z,12Z)) (PMID 22753953); TG(16:0/20:5(5Z,8Z,11Z,14Z,17Z)/20:2n6) (PMID 22753953); TG(16:0/20:5(5Z,8Z,11Z,14Z,17Z)/20:3n6) (PMID 22753953); TG(16:0/20:5(5Z,8Z,11Z,14Z,17Z)/20:4(5Z,8Z,11Z,14Z)) (PMID 22753953); TG(16:0/20:5(5Z,8Z,11Z,14Z,17Z)/22:2(13Z,16Z)) (PMID 22753953); TG(16:0/20:5(5Z,8Z,11Z,14Z,17Z)/22:4(7Z,10Z,13Z,16Z)) (PMID 22753953); TG(16:0/20:5(5Z,8Z,11Z,14Z,17Z)/22:5(4Z,7Z,10Z,13Z,16Z)) (PMID 22753953); TG(16:0/20:5(5Z,8Z,11Z,14Z,17Z)/18:3(9Z,12Z,15Z)) (PMID 22753953); TG(16:0/20:5(5Z,8Z,11Z,14Z,17Z)/18:4(6Z,9Z,12Z,15Z)) (PMID 22753953); TG(16:0/20:5(5Z,8Z,11Z,14Z,17Z)/20:4(8Z,11Z,14Z,17Z)) (PMID 22753953); TG(16:0/20:5(5Z,8Z,11Z,14Z,17Z)/20:5(5Z,8Z,11Z,14Z,17Z)) (PMID 22753953); TG(16:0/20:5(5Z,8Z,11Z,14Z,17Z)/22:5(7Z,10Z,13Z,16Z,19Z)) (PMID 22753953); TG(16:0/20:5(5Z,8Z,11Z,14Z,17Z)/22:6(4Z,7Z,10Z,13Z,16Z,19Z)) (PMID 22753953); TG(16:0/20:5(5Z,8Z,11Z,14Z,17Z)/O-18:0) (PMID 22753953); TG(16:0/22:5(7Z,10Z,13Z,16Z,19Z)/16:0) (PMID 22753953); TG(16:0/22:5(7Z,10Z,13Z,16Z,19Z)/18:0) (PMID 22753953); TG(16:0/22:5(7Z,10Z,13Z,16Z,19Z)/20:0) (PMID 22753953); TG(16:0/22:5(7Z,10Z,13Z,16Z,19Z)/22:0) (PMID 22753953); TG(16:0/22:5(7Z,10Z,13Z,16Z,19Z)/24:0) (PMID 22753953); TG(16:0/22:5(7Z,10Z,13Z,16Z,19Z)/14:1(9Z)) (PMID 22753953); TG(16:0/22:5(7Z,10Z,13Z,16Z,19Z)/16:1(9Z)) (PMID 22753953); TG(16:0/22:5(7Z,10Z,13Z,16Z,19Z)/18:1(11Z)) (PMID 22753953); TG(16:0/22:5(7Z,10Z,13Z,16Z,19Z)/18:1(9Z)) (PMID 22753953); TG(16:0/22:5(7Z,10Z,13Z,16Z,19Z)/20:1(11Z)) (PMID 22753953); TG(16:0/22:5(7Z,10Z,13Z,16Z,19Z)/20:3(5Z,8Z,11Z)) (PMID 22753953); TG(16:0/22:5(7Z,10Z,13Z,16Z,19Z)/22:1(13Z)) (PMID 22753953); TG(16:0/22:5(7Z,10Z,13Z,16Z,19Z)/24:1(15Z)) (PMID 22753953); TG(16:0/22:5(7Z,10Z,13Z,16Z,19Z)/18:2(9Z,12Z)) (PMID 22753953); TG(16:0/22:5(7Z,10Z,13Z,16Z,19Z)/18:3(6Z,9Z,12Z)) (PMID 22753953); TG(16:0/22:5(7Z,10Z,13Z,16Z,19Z)/20:2n6) (PMID 22753953); TG(16:0/22:5(7Z,10Z,13Z,16Z,19Z)/20:3n6) (PMID 22753953); TG(16:0/22:5(7Z,10Z,13Z,16Z,19Z)/20:4(5Z,8Z,11Z,14Z)) (PMID 22753953); TG(16:0/22:5(7Z,10Z,13Z,16Z,19Z)/22:2(13Z,16Z)) (PMID 22753953); TG(16:0/22:5(7Z,10Z,13Z,16Z,19Z)/22:4(7Z,10Z,13Z,16Z)) (PMID 22753953); TG(16:0/22:5(7Z,10Z,13Z,16Z,19Z)/22:5(4Z,7Z,10Z,13Z,16Z)) (PMID 22753953); TG(16:0/22:5(7Z,10Z,13Z,16Z,19Z)/18:3(9Z,12Z,15Z)) (PMID 22753953); TG(16:0/22:5(7Z,10Z,13Z,16Z,19Z)/18:4(6Z,9Z,12Z,15Z)) (PMID 22753953); TG(16:0/22:5(7Z,10Z,13Z,16Z,19Z)/20:4(8Z,11Z,14Z,17Z)) (PMID 22753953); TG(16:0/22:5(7Z,10Z,13Z,16Z,19Z)/20:5(5Z,8Z,11Z,14Z,17Z)) (PMID 22753953); TG(16:0/22:5(7Z,10Z,13Z,16Z,19Z)/22:5(7Z,10Z,13Z,16Z,19Z)) (PMID 22753953); TG(16:0/22:5(7Z,10Z,13Z,16Z,19Z)/22:6(4Z,7Z,10Z,13Z,16Z,19Z)) (PMID 22753953); TG(16:0/22:5(7Z,10Z,13Z,16Z,19Z)/O-18:0) (PMID 22753953); TG(16:0/22:6(4Z,7Z,10Z,13Z,16Z,19Z)/16:0) (PMID 22753953); TG(16:0/22:6(4Z,7Z,10Z,13Z,16Z,19Z)/18:0) (PMID 22753953); TG(16:0/22:6(4Z,7Z,10Z,13Z,16Z,19Z)/20:0) (PMID 22753953); TG(16:0/22:6(4Z,7Z,10Z,13Z,16Z,19Z)/22:0) (PMID 22753953); TG(16:0/22:6(4Z,7Z,10Z,13Z,16Z,19Z)/24:0) (PMID 22753953); TG(16:0/22:6(4Z,7Z,10Z,13Z,16Z,19Z)/14:1(9Z)) (PMID 22753953); TG(16:0/22:6(4Z,7Z,10Z,13Z,16Z,19Z)/16:1(9Z)) (PMID 22753953); TG(16:0/22:6(4Z,7Z,10Z,13Z,16Z,19Z)/18:1(11Z)) (PMID 22753953); TG(16:0/22:6(4Z,7Z,10Z,13Z,16Z,19Z)/18:1(9Z)) (PMID 22753953); TG(16:0/22:6(4Z,7Z,10Z,13Z,16Z,19Z)/20:1(11Z)) (PMID 22753953); TG(16:0/22:6(4Z,7Z,10Z,13Z,16Z,19Z)/20:3(5Z,8Z,11Z)) (PMID 22753953); TG(16:0/22:6(4Z,7Z,10Z,13Z,16Z,19Z)/22:1(13Z)) (PMID 22753953); TG(16:0/22:6(4Z,7Z,10Z,13Z,16Z,19Z)/24:1(15Z)) (PMID 22753953); TG(16:0/22:6(4Z,7Z,10Z,13Z,16Z,19Z)/18:2(9Z,12Z)) (PMID 22753953); TG(16:0/22:6(4Z,7Z,10Z,13Z,16Z,19Z)/18:3(6Z,9Z,12Z)) (PMID 22753953); TG(16:0/22:6(4Z,7Z,10Z,13Z,16Z,19Z)/20:2n6) (PMID 22753953); TG(16:0/22:6(4Z,7Z,10Z,13Z,16Z,19Z)/20:3n6) (PMID 22753953); TG(16:0/22:6(4Z,7Z,10Z,13Z,16Z,19Z)/20:4(5Z,8Z,11Z,14Z)) (PMID 22753953); TG(16:0/22:6(4Z,7Z,10Z,13Z,16Z,19Z)/22:2(13Z,16Z)) (PMID 22753953); TG(16:0/22:6(4Z,7Z,10Z,13Z,16Z,19Z)/22:4(7Z,10Z,13Z,16Z)) (PMID 22753953); TG(16:0/22:6(4Z,7Z,10Z,13Z,16Z,19Z)/22:5(4Z,7Z,10Z,13Z,16Z)) (PMID 22753953); TG(16:0/22:6(4Z,7Z,10Z,13Z,16Z,19Z)/18:3(9Z,12Z,15Z)) (PMID 22753953); TG(16:0/22:6(4Z,7Z,10Z,13Z,16Z,19Z)/18:4(6Z,9Z,12Z,15Z)) (PMID 22753953); TG(16:0/22:6(4Z,7Z,10Z,13Z,16Z,19Z)/20:4(8Z,11Z,14Z,17Z)) (PMID 22753953); TG(16:0/22:6(4Z,7Z,10Z,13Z,16Z,19Z)/20:5(5Z,8Z,11Z,14Z,17Z)) (PMID 22753953); TG(16:0/22:6(4Z,7Z,10Z,13Z,16Z,19Z)/22:5(7Z,10Z,13Z,16Z,19Z)) (PMID 22753953); TG(16:0/22:6(4Z,7Z,10Z,13Z,16Z,19Z)/22:6(4Z,7Z,10Z,13Z,16Z,19Z)) (PMID 22753953); TG(16:0/22:6(4Z,7Z,10Z,13Z,16Z,19Z)/O-18:0) (PMID 22753953); TG(16:0/O-18:0/16:0) (PMID 22753953); TG(16:0/O-18:0/18:0) (PMID 22753953); TG(16:0/O-18:0/20:0) (PMID 22753953); TG(16:0/O-18:0/22:0) (PMID 22753953); TG(16:0/O-18:0/24:0) (PMID 22753953); TG(16:0/O-18:0/14:1(9Z)) (PMID 22753953); TG(16:0/O-18:0/16:1(9Z)) (PMID 22753953); TG(16:0/O-18:0/18:1(11Z)) (PMID 22753953); TG(16:0/O-18:0/18:1(9Z)) (PMID 22753953); TG(16:0/O-18:0/20:1(11Z)) (PMID 22753953); TG(16:0/O-18:0/20:3(5Z,8Z,11Z)) (PMID 22753953); TG(16:0/O-18:0/22:1(13Z)) (PMID 22753953); TG(16:0/O-18:0/24:1(15Z)) (PMID 22753953); TG(16:0/O-18:0/18:2(9Z,12Z)) (PMID 22753953); TG(16:0/O-18:0/18:3(6Z,9Z,12Z)) (PMID 22753953); TG(16:0/O-18:0/20:2n6) (PMID 22753953); TG(16:0/O-18:0/20:3n6) (PMID 22753953); TG(16:0/O-18:0/20:4(5Z,8Z,11Z,14Z)) (PMID 22753953); TG(16:0/O-18:0/22:2(13Z,16Z)) (PMID 22753953); TG(16:0/O-18:0/22:4(7Z,10Z,13Z,16Z)) (PMID 22753953); TG(16:0/O-18:0/22:5(4Z,7Z,10Z,13Z,16Z)) (PMID 22753953); TG(16:0/O-18:0/18:3(9Z,12Z,15Z)) (PMID 22753953); TG(16:0/O-18:0/18:4(6Z,9Z,12Z,15Z)) (PMID 22753953); TG(16:0/O-18:0/20:4(8Z,11Z,14Z,17Z)) (PMID 22753953); TG(16:0/O-18:0/20:5(5Z,8Z,11Z,14Z,17Z)) (PMID 22753953); TG(16:0/O-18:0/22:5(7Z,10Z,13Z,16Z,19Z)) (PMID 22753953); TG(16:0/O-18:0/22:6(4Z,7Z,10Z,13Z,16Z,19Z)) (PMID 22753953); TG(18:0/14:0/20:0) (PMID 22753953); TG(18:0/14:0/22:0) (PMID 22753953); TG(18:0/14:0/24:0) (PMID 22753953); TG(18:0/14:0/14:1(9Z)) (PMID 22753953); TG(18:0/14:0/20:1(11Z)) (PMID 22753953); TG(18:0/14:0/20:3(5Z,8Z,11Z)) (PMID 22753953); TG(18:0/14:0/22:1(13Z)) (PMID 22753953); TG(18:0/14:0/24:1(15Z)) (PMID 22753953); TG(18:0/14:0/18:3(6Z,9Z,12Z)) (PMID 22753953); TG(18:0/14:0/20:2n6) (PMID 22753953); TG(18:0/14:0/20:3n6) (PMID 22753953); TG(18:0/14:0/20:4(5Z,8Z,11Z,14Z)) (PMID 22753953); TG(18:0/14:0/22:2(13Z,16Z)) (PMID 22753953); TG(18:0/14:0/22:4(7Z,10Z,13Z,16Z)) (PMID 22753953); TG(18:0/14:0/22:5(4Z,7Z,10Z,13Z,16Z)) (PMID 22753953); TG(18:0/14:0/18:3(9Z,12Z,15Z)) (PMID 22753953); TG(18:0/14:0/18:4(6Z,9Z,12Z,15Z)) (PMID 22753953); TG(18:0/14:0/20:4(8Z,11Z,14Z,17Z)) (PMID 22753953); TG(18:0/14:0/20:5(5Z,8Z,11Z,14Z,17Z)) (PMID 22753953); TG(18:0/14:0/22:5(7Z,10Z,13Z,16Z,19Z)) (PMID 22753953); TG(18:0/14:0/22:6(4Z,7Z,10Z,13Z,16Z,19Z)) (PMID 22753953); TG(18:0/14:0/O-18:0) (PMID 22753953); TG(18:0/15:0/18:0) (PMID 22753953); TG(18:0/15:0/20:0) (PMID 22753953); TG(18:0/15:0/22:0) (PMID 22753953); TG(18:0/15:0/24:0) (PMID 22753953); TG(18:0/15:0/14:1(9Z)) (PMID 22753953); TG(18:0/15:0/16:1(9Z)) (PMID 22753953); TG(18:0/15:0/18:1(11Z)) (PMID 22753953); TG(18:0/15:0/18:1(9Z)) (PMID 22753953); TG(18:0/15:0/20:1(11Z)) (PMID 22753953); TG(18:0/15:0/20:3(5Z,8Z,11Z)) (PMID 22753953); TG(18:0/15:0/22:1(13Z)) (PMID 22753953); TG(18:0/15:0/24:1(15Z)) (PMID 22753953); TG(18:0/15:0/18:2(9Z,12Z)) (PMID 22753953); TG(18:0/15:0/18:3(6Z,9Z,12Z)) (PMID 22753953); TG(18:0/15:0/20:2n6) (PMID 22753953); TG(18:0/15:0/20:3n6) (PMID 22753953); TG(18:0/15:0/20:4(5Z,8Z,11Z,14Z)) (PMID 22753953); TG(18:0/15:0/22:2(13Z,16Z)) (PMID 22753953); TG(18:0/15:0/22:4(7Z,10Z,13Z,16Z)) (PMID 22753953); TG(18:0/15:0/22:5(4Z,7Z,10Z,13Z,16Z)) (PMID 22753953); TG(18:0/15:0/18:3(9Z,12Z,15Z)) (PMID 22753953); TG(18:0/15:0/18:4(6Z,9Z,12Z,15Z)) (PMID 22753953); TG(18:0/15:0/20:4(8Z,11Z,14Z,17Z)) (PMID 22753953); TG(18:0/15:0/20:5(5Z,8Z,11Z,14Z,17Z)) (PMID 22753953); TG(18:0/15:0/22:5(7Z,10Z,13Z,16Z,19Z)) (PMID 22753953); TG(18:0/15:0/22:6(4Z,7Z,10Z,13Z,16Z,19Z)) (PMID 22753953); TG(18:0/15:0/O-18:0) (PMID 22753953); TG(18:0/16:0/18:0) (PMID 22753953); TG(18:0/16:0/20:0) (PMID 22753953); TG(18:0/16:0/22:0) (PMID 22753953); TG(18:0/16:0/24:0) (PMID 22753953); TG(18:0/16:0/14:1(9Z)) (PMID 22753953); TG(18:0/16:0/16:1(9Z)) (PMID 22753953); TG(18:0/16:0/18:1(9Z)) (PMID 22753953); TG(18:0/16:0/20:1(11Z)) (PMID 22753953); TG(18:0/16:0/20:3(5Z,8Z,11Z)) (PMID 22753953); TG(18:0/16:0/22:1(13Z)) (PMID 22753953); TG(18:0/16:0/24:1(15Z)) (PMID 22753953); TG(18:0/16:0/18:2(9Z,12Z)) (PMID 22753953); TG(18:0/16:0/18:3(6Z,9Z,12Z)) (PMID 22753953); TG(18:0/16:0/20:2n6) (PMID 22753953); TG(18:0/16:0/20:3n6) (PMID 22753953); TG(18:0/16:0/20:4(5Z,8Z,11Z,14Z)) (PMID 22753953); TG(18:0/16:0/22:2(13Z,16Z)) (PMID 22753953); TG(18:0/16:0/22:4(7Z,10Z,13Z,16Z)) (PMID 22753953); TG(18:0/16:0/22:5(4Z,7Z,10Z,13Z,16Z)) (PMID 22753953); TG(18:0/16:0/18:4(6Z,9Z,12Z,15Z)) (PMID 22753953); TG(18:0/16:0/20:4(8Z,11Z,14Z,17Z)) (PMID 22753953); TG(18:0/16:0/20:5(5Z,8Z,11Z,14Z,17Z)) (PMID 22753953); TG(18:0/16:0/22:5(7Z,10Z,13Z,16Z,19Z)) (PMID 22753953); TG(18:0/16:0/22:6(4Z,7Z,10Z,13Z,16Z,19Z)) (PMID 22753953); TG(18:0/16:0/O-18:0) (PMID 22753953); TG(18:0/18:0/18:0) (PMID 22753953); TG(18:0/18:0/22:0) (PMID 22753953); TG(18:0/18:0/24:0) (PMID 22753953); TG(18:0/18:0/14:1(9Z)) (PMID 22753953); TG(18:0/18:0/16:1(9Z)) (PMID 22753953); TG(18:0/18:0/20:3(5Z,8Z,11Z)) (PMID 22753953); TG(18:0/18:0/22:1(13Z)) (PMID 22753953); TG(18:0/18:0/24:1(15Z)) (PMID 22753953); TG(18:0/18:0/18:3(6Z,9Z,12Z)) (PMID 22753953); TG(18:0/18:0/20:2n6) (PMID 22753953); TG(18:0/18:0/20:3n6) (PMID 22753953); TG(18:0/18:0/22:2(13Z,16Z)) (PMID 22753953); TG(18:0/18:0/22:4(7Z,10Z,13Z,16Z)) (PMID 22753953); TG(18:0/18:0/22:5(4Z,7Z,10Z,13Z,16Z)) (PMID 22753953); TG(18:0/18:0/18:3(9Z,12Z,15Z)) (PMID 22753953)